One subsystem of Development C. militaris GSMM  (PanyawarinSoommat/Development-Cordyceps-militaris), a genome-scale metabolic model of an organism or community that the file does not name: 3 reactions and 5 genes.

reaction | equation | compartment | EC | gene rule | PMID
Sulfate transporter | sulfate [extracellular] -> sulfate [cytosol] | several | - | CCM_00881 or CCM_06311 | -
Potassium ion transporter | hydrogen [extracellular] + potassium [extracellular] -> potassium [cytosol] | several | - | CCM_01486 or CCM_07165 or CCM_01486 or CCM_07165 | -
Na+/H+ exchanger | hydrogen [extracellular] + sodium [cytosol] -> sodium [extracellular] | several | - | CCM_08056 | -

Subsystem: Transport, plasma membrane (Other compounds)